iCN718 (mtefagh/sparseQFCA.jl): Transport, extracellular
Organism: Acinetobacter baumannii AYE
20 reactions and 11 genes.
The model file names no subsystems; reactions are grouped by the subsystem or pathway that their identifiers have in BiGG, VMH, KEGG or MetaCyc, so a group may be only a fragment of its pathway.

- L-Cysteine [extracellular space] + 25.4625 H+ [extracellular space] + 0.219811 Indole [cytosol] + 2.47657 5-Phospho-alpha-D-ribose 1-diphosphate [cytosol] + 0.219811 L-Serine [cytosol] + 2.45161 Uracil [cytosol] + 24.4625 L-Valine [extracellular space] + 0.0249554 Xanthine [cytosol] + 1.64488 D-Xylose [extracellular space] -> L-Cysteine [cytosol] + 0.219811 H2O [cytosol] + 25.4625 H+ [cytosol] + 2.47657 Diphosphate [cytosol] + 0.219811 L-Tryptophan [cytosol] + 2.45161 UMP C9H11N2O9P [cytosol] + 24.4625 L-Valine [cytosol] + 0.0249554 Xanthosine 5'-phosphate [cytosol] + 1.64488 D-Xylulose 5-phosphate [cytosol]. L cysteine reversible transport via proton symport, encoded by ABAYE_RS10020 and ABAYE_RS15190 and ABAYE_RS08425 and ABAYE_RS19265.
- 2 H+ [extracellular space] + L-Malate [extracellular space] -> 2 H+ [cytosol] + L-Malate [cytosol]. Malate transport via proton symport (2 H), encoded by ABAYE_RS07220.
- L-Tyrosine [extracellular space] -> L-Tyrosine [cytosol]. L-tyrosine transport, no gene assigned.
- H+ [extracellular space] + Succinate [extracellular space] -> H+ [cytosol] + Succinate [cytosol]. Succinate transport via proton symport, encoded by ABAYE_RS14255.
- Sodium [extracellular space] + L-Proline [extracellular space] -> Sodium [cytosol] + L-Proline [cytosol]. Na+/Proline-L symporter, encoded by ABAYE_RS10745.
- L-Glutamine [extracellular space] -> L-Glutamine [cytosol]. L-glutamine transport via diffusion, no gene assigned.
- Fumarate [extracellular space] + 2 H+ [extracellular space] -> Fumarate [cytosol] + 2 H+ [cytosol]. Fumarate transport via proton symport (2 H), encoded by ABAYE_RS07220.
- L-Phenylalanine [extracellular space] -> L-Phenylalanine [cytosol]. L-phenylalanine transport via diffusion (extracellular to cytosol), no gene assigned.
- 20.5875 H+ [extracellular space] + 0.243626 Indole [cytosol] + 39.9021 5-Phospho-alpha-D-ribose 1-diphosphate [cytosol] + 0.243626 L-Serine [cytosol] + 22.3747 Uracil [cytosol] + 19.5875 L-Valine [extracellular space] + 17.5274 Xanthine [cytosol] + 3.47479 D-Xylose [extracellular space] -> 8.31997e-17 3-Methyl-2-oxobutanoate [cytosol] + 2-Oxoglutarate [cytosol] + 8.31997e-17 L-Glutamate [cytosol] + 0.243626 H2O [cytosol] + 20.5875 H+ [cytosol] + 39.9021 Diphosphate [cytosol] + 0.243626 L-Tryptophan [cytosol] + 22.3747 UMP C9H11N2O9P [cytosol] + 19.5875 L-Valine [cytosol] + 17.5274 Xanthosine 5'-phosphate [cytosol] + 3.47479 D-Xylulose 5-phosphate [cytosol]. 2 oxoglutarate reversible transport via symport, encoded by ABAYE_RS04615 and ABAYE_RS10020 and ABAYE_RS15190 and ABAYE_RS02960 and ABAYE_RS08425 and ABAYE_RS19265.
- 4.47744e-18 2-Oxoglutarate [cytosol] + L-Arginine [extracellular space] + 2.3375 H+ [extracellular space] + 4.44089e-16 Indole [cytosol] + 69.0963 5-Phospho-alpha-D-ribose 1-diphosphate [cytosol] + 4.44089e-16 L-Serine [cytosol] + 66.9032 Uracil [cytosol] + 1.3375 L-Valine [extracellular space] + 2.19311 Xanthine [cytosol] + 0.409438 D-Xylose [extracellular space] -> 4.47744e-18 3-Methyl-2-oxobutanoate [cytosol] + L-Arginine [cytosol] + 4.47744e-18 L-Glutamate [cytosol] + 4.44089e-16 H2O [cytosol] + 2.3375 H+ [cytosol] + 69.0963 Diphosphate [cytosol] + 4.44089e-16 L-Tryptophan [cytosol] + 66.9032 UMP C9H11N2O9P [cytosol] + 1.3375 L-Valine [cytosol] + 2.19311 Xanthosine 5'-phosphate [cytosol] + 0.409438 D-Xylulose 5-phosphate [cytosol]. L arganine reversible transport via proton symport, encoded by ABAYE_RS10020 and ABAYE_RS15190 and ABAYE_RS02960 and ABAYE_RS08425 and ABAYE_RS19265.
- 0.364228 2-Oxoglutarate [cytosol] + L-Alanine [extracellular space] + 44.4625 H+ [extracellular space] + 4.48253e-15 Indole [cytosol] + 11.7314 5-Phospho-alpha-D-ribose 1-diphosphate [cytosol] + 4.48253e-15 L-Serine [cytosol] + 10.5924 Uracil [cytosol] + 43.4625 L-Valine [extracellular space] + 1.13904 Xanthine [cytosol] + 2.34479e-13 D-Xylose [extracellular space] -> 0.364228 3-Methyl-2-oxobutanoate [cytosol] + L-Alanine [cytosol] + 0.364228 L-Glutamate [cytosol] + 4.48253e-15 H2O [cytosol] + 44.4625 H+ [cytosol] + 11.7314 Diphosphate [cytosol] + 4.48253e-15 L-Tryptophan [cytosol] + 10.5924 UMP C9H11N2O9P [cytosol] + 43.0983 L-Valine [cytosol] + 1.13904 Xanthosine 5'-phosphate [cytosol] + 2.34479e-13 D-Xylulose 5-phosphate [cytosol]. L alanine reversible transport via proton symport, encoded by ABAYE_RS10020 and ABAYE_RS15190 and ABAYE_RS02960 and ABAYE_RS08425 and ABAYE_RS19265.
- 9.00929e-17 2-Oxoglutarate [cytosol] + L-Asparagine [extracellular space] + 12.2312 H+ [extracellular space] + 0.258097 Indole [cytosol] + Sodium [extracellular space] + 35.2822 5-Phospho-alpha-D-ribose 1-diphosphate [cytosol] + 0.258097 L-Serine [cytosol] + 35.2074 Uracil [cytosol] + 12.2312 L-Valine [extracellular space] + 0.0748663 Xanthine [cytosol] + 1.28739 D-Xylose [extracellular space] -> 9.00929e-17 3-Methyl-2-oxobutanoate [cytosol] + L-Asparagine [cytosol] + 9.00929e-17 L-Glutamate [cytosol] + 0.258097 H2O [cytosol] + 12.2312 H+ [cytosol] + Sodium [cytosol] + 35.2822 Diphosphate [cytosol] + 0.258097 L-Tryptophan [cytosol] + 35.2074 UMP C9H11N2O9P [cytosol] + 12.2312 L-Valine [cytosol] + 0.0748663 Xanthosine 5'-phosphate [cytosol] + 1.28739 D-Xylulose 5-phosphate [cytosol]. L-asparagine transport in via sodium symport, encoded by ABAYE_RS10020 and ABAYE_RS15190 and ABAYE_RS02960 and ABAYE_RS08425 and ABAYE_RS19265.
- 1.52841e-16 2-Oxoglutarate [cytosol] + 3.3625 H+ [extracellular space] + 0.176221 Indole [cytosol] + 12.9575 5-Phospho-alpha-D-ribose 1-diphosphate [cytosol] + 0.176221 L-Serine [cytosol] + 11.8892 Uracil [cytosol] + 3.3625 L-Valine [extracellular space] + 1.06833 Xanthine [cytosol] + 2.66916 D-Xylose [extracellular space] -> 1.52841e-16 3-Methyl-2-oxobutanoate [cytosol] + Acetate [cytosol] + 1.52841e-16 L-Glutamate [cytosol] + 0.176221 H2O [cytosol] + 3.3625 H+ [cytosol] + 12.9575 Diphosphate [cytosol] + 0.176221 L-Tryptophan [cytosol] + 11.8892 UMP C9H11N2O9P [cytosol] + 3.3625 L-Valine [cytosol] + 1.06833 Xanthosine 5'-phosphate [cytosol] + 2.66916 D-Xylulose 5-phosphate [cytosol]. Acetate transporter, encoded by ABAYE_RS10020 and ABAYE_RS15190 and ABAYE_RS02960 and ABAYE_RS08425 and ABAYE_RS19265.
- 4.47744e-18 2-Oxoglutarate [cytosol] + L-Alanine [extracellular space] + 18.825 H+ [extracellular space] + 0.247752 Indole [cytosol] + Sodium [extracellular space] + 4.16186 5-Phospho-alpha-D-ribose 1-diphosphate [cytosol] + 0.247752 L-Serine [cytosol] + 2.64809 Uracil [cytosol] + 18.825 L-Valine [extracellular space] + 1.51377 Xanthine [cytosol] + 1.63425e-13 D-Xylose [extracellular space] -> 4.47744e-18 3-Methyl-2-oxobutanoate [cytosol] + L-Alanine [cytosol] + 4.47744e-18 L-Glutamate [cytosol] + 0.247752 H2O [cytosol] + 18.825 H+ [cytosol] + Sodium [cytosol] + 4.16186 Diphosphate [cytosol] + 0.247752 L-Tryptophan [cytosol] + 2.64809 UMP C9H11N2O9P [cytosol] + 18.825 L-Valine [cytosol] + 1.51377 Xanthosine 5'-phosphate [cytosol] + 1.63425e-13 D-Xylulose 5-phosphate [cytosol]. Alanine-Sodium symporter, encoded by ABAYE_RS04005 and ABAYE_RS10020 and ABAYE_RS15190 and ABAYE_RS02960 and ABAYE_RS08425 and ABAYE_RS19265.
- Glycine [extracellular space] + H+ [extracellular space] -> Glycine [cytosol] + H+ [cytosol]. Glycine reversible transport via proton symport, no gene assigned.
- L-Glutamine [extracellular space] + H+ [extracellular space] -> L-Glutamine [cytosol] + H+ [cytosol]. L glutamine reversible transport via proton symport, no gene assigned.
- 17.8687 H+ [extracellular space] + 0.0327153 Indole [cytosol] + 18.4077 5-Phospho-alpha-D-ribose 1-diphosphate [cytosol] + 0.0327153 L-Serine [cytosol] + 18.3578 Uracil [cytosol] + 16.8687 L-Valine [extracellular space] + 0.0499109 Xanthine [cytosol] + 5.58785 D-Xylose [extracellular space] -> Citrate [cytosol] + 0.0327153 H2O [cytosol] + 17.8687 H+ [cytosol] + 18.4077 Diphosphate [cytosol] + 0.0327153 L-Tryptophan [cytosol] + 18.3578 UMP C9H11N2O9P [cytosol] + 16.8687 L-Valine [cytosol] + 0.0499109 Xanthosine 5'-phosphate [cytosol] + 5.58785 D-Xylulose 5-phosphate [cytosol]. Citrate reversible transport via symport, encoded by ABAYE_RS10020 and ABAYE_RS15190 and ABAYE_RS08425 and ABAYE_RS19265.
- Glycine [extracellular space] + Sodium [extracellular space] -> Glycine [cytosol] + Sodium [cytosol]. Glycine transport via sodium symport, no gene assigned.
- H+ [extracellular space] + L-Methionine [extracellular space] -> H+ [cytosol] + L-Methionine [cytosol]. L methionine reversible transport via proton symport, no gene assigned.
- H+ [extracellular space] + L-Proline [extracellular space] -> H+ [cytosol] + L-Proline [cytosol]. L proline reversible transport via proton symport, encoded by ABAYE_RS14135.